metaCycRxns (SysBioChalmers/RAVEN): 2,4,5-trichlorophenoxyacetate degradation
Organism: an organism or community that the file does not name
9 reactions.

- 5-Chloro-1,2,4-trihydroxybenzene + FAD <=> 5-chlorohydroxyquinone + FADH2. RXN-12313, no gene assigned.
- 2,5-DCHQ + FAD + H+ => 2,5-Dichlorohydroquinone + FADH2. RXN-12312, no gene assigned.
- 5-Chloro-1,2,4-trihydroxybenzene => Cl- + Hydroxybenzoquinone + 2 H+. 5-Chloro-1,2,4-trihydroxybenzene chloride-lyase, no gene assigned. PMID 12700257.
- Hydroxybenzoquinone + NADH + 2 H+ => Hydroxyquinol + NAD. 1,2,4-trihydroxybenzene:NAD oxidoreductase (EC 1.6.5.7), no gene assigned.
- Hydroxyquinol + O2 => Maleylacetate + 2 H+. Benzene-1,2,4-triol:oxygen 1,2-oxidoreductase (decyclizing) (EC 1.13.11.37), no gene assigned.
- Maleylacetate + NADH-P-OR-NOP + H+ => 3-Oxoadipate + NAD(P)+. 3-oxoadipate:NAD+ oxidoreductase (EC 1.3.1.32), no gene assigned.
- 2,5-DCHQ + FADH2 + O2 => Cl- + 5-chlorohydroxyquinone + FAD + 3 H+ + H2O. 2,5-dichloro-p-quinol monooxygenase, no gene assigned. PMID 12700257.
- 2,4,5-Trichlorophenoxyacetic acid + NADH + O2 => 2,4,5-Trichlorophenol + Glyoxalate + NAD + H2O. rxn11653, no gene assigned. PMID 16535134.
- 2,4,5-Trichlorophenol + FADH2 + O2 => Cl- + 2,5-Dichlorohydroquinone + FAD + H+ + H2O. 2,4,5-trichlorophenol monooxygenase, no gene assigned. PMID 8626333.